EMBL GEMs Rhodopseudomonas palustris BisA53: Transport, Outer Membrane
Organism: Rhodopseudomonas palustris BisA53
23 reactions and 4 genes.
The model file names no subsystems; reactions are grouped by the subsystem or pathway that their identifiers have in BiGG, VMH, KEGG or MetaCyc, so a group may be only a fragment of its pathway.

1. 3-methylbutanoic acid transport via diffusion (extracellular to periplasm)
   3-Methylbutanoic acid [extracellular space] <-> 3-Methylbutanoic acid [periplasm]
   Genes: WP_011666268.1

2. 4-Hydroxybenzoate transport (extracellular)
   4-Hydroxybenzoate [extracellular space] <-> 4-Hydroxybenzoate [periplasm]
   Genes: WP_011666268.1

3. Arsenate transporter (extracellular to periplasm)
   Arsenate [extracellular space] <-> Arsenate [periplasm]
   Genes: WP_011666268.1

4. Butanol transport via diffusion (extracellular to periplasm)
   Butanol [extracellular space] <-> Butanol [periplasm]
   Genes: WP_011666268.1

5. Benzoate transport via diffusion (extracellular to periplasm)
   Benzoate [extracellular space] <-> Benzoate [periplasm]
   Genes: WP_011666268.1

6. Conyferyl alcohol transport via diffusion  extracellular to periplasm
   Coniferol [extracellular space] <-> Coniferol [periplasm]

7. Deoxyadenosine transport via diffusion (extracellular to periplasm)
   Deoxyadenosine [extracellular space] <-> Deoxyadenosine [periplasm]

8. Deoxycytidine transport via diffusion (extracellular to periplasm)
   Deoxycytidine [extracellular space] <-> Deoxycytidine [periplasm]

9. Fe-enterobactin transport via ton system (extracellular)
   Fe-enterobactin [extracellular space] + H+ [periplasm] -> H+ [cytosol] + Fe-enterobactin [periplasm]

10. Guanine transport via diffusion (extracellular to periplasm)
   Guanine [extracellular space] <-> Guanine [periplasm]
   Genes: WP_011666268.1

11. 4-hydroxyphenylacetate transport via diffusion (extracellular to periplasm)
   4-Hydroxyphenylacetate [extracellular space] <-> 4-Hydroxyphenylacetate [periplasm]

12. Isobutyrate transport via diffusion (extracellular to periplasm)
   Isobutyrate [extracellular space] <-> Isobutyrate [periplasm]
   Genes: WP_011666268.1

13. KDO(2)-lipid IV A transport via vector (periplasm to extracellular)
   KDO(2)-lipid IV(A) [periplasm] -> KDO(2)-lipid IV(A) [extracellular space]

14. Nitrogen exchange, diffusion (extra-organism to periplasm)
   Nitrogen [extracellular space] <-> Nitrogen [periplasm]
   Genes: WP_011666268.1

15. Oxalate:Formate antiporter (extracellular to periplasm)
   Oxalate [extracellular space] <-> Oxalate [periplasm]
   Genes: WP_011666268.1

16. Salmochelin S4 Fe III transport via ton system extracellular
   H+ [periplasm] + Salmochelin-S4-Fe-III [extracellular space] -> H+ [cytosol] + Salmochelin-S4-Fe-III [periplasm]

17. Toluene  outer membrane porin transport
   Toluene [extracellular space] <-> Toluene [periplasm]
   Genes: WP_011666268.1

18. Uridine transport via diffusion (extracellular to periplasm)
   Uridine [extracellular space] <-> Uridine [periplasm]

19. Vanillin transport via diffusion  extracellular to periplasm
   Vanillin [extracellular space] <-> Vanillin [periplasm]

20. Novobiocin transport via diffusion (extracellular to periplasm)
   Novobiocin [extracellular space] <-> Novobiocin [periplasm]
   Genes: none (spontaneous)

21. Novobiocin transport via TolC system
   H+ [periplasm] + Novobiocin [periplasm] -> H+ [cytosol] + Novobiocin [extracellular space]
   Genes: WP_049767377.1 and WP_049767378.1 and WP_085979364.1

22. Rifampin transport via diffusion (extracellular to periplasm)
   Rifampin [extracellular space] <-> Rifampin [periplasm]
   Genes: none (spontaneous)

23. Rifampin transport via TolC system
   H+ [periplasm] + Rifampin [periplasm] -> H+ [cytosol] + Rifampin [extracellular space]
   Genes: WP_049767377.1 and WP_049767378.1 and WP_085979364.1